Riboflavin metabolism - Sinorhizobium meliloti 1021
KEGG pathway sme00740
Organism: Sinorhizobium meliloti 1021 (Prokaryotes > Bacteria > Alphaproteobacteria > Sinorhizobium)
Projected from a reference pathway through KEGG orthologs, so not all of it need apply to this organism.
Class: Metabolism > Metabolism of cofactors and vitamins

Riboflavin biosynthesis, plants and bacteria, GTP => riboflavin/FMN/FAD (module M00125, partly present):
1. GTP => 2,5-Diamino-6-(5-phospho-D-ribosylamino)pyrimidin-4(3H)-one. GTP + 4 H2O <=> Formate + 2,5-Diamino-6-(5-phospho-D-ribosylamino)pyrimidin-4(3H)-one + 2 Orthophosphate (R00425, EC 3.5.4.25). Catalysed by 3,4-dihydroxy 2-butanone 4-phosphate synthase / GTP cyclohydrolase II: ribA (SMc00008).
2. 2,5-Diamino-6-(5-phospho-D-ribosylamino)pyrimidin-4(3H)-one => 5-Amino-6-(5'-phosphoribosylamino)uracil. 2,5-Diamino-6-(5-phospho-D-ribosylamino)pyrimidin-4(3H)-one + H2O <=> 5-Amino-6-(5'-phosphoribosylamino)uracil + Ammonia (R03459, EC 3.5.4.26). Catalysed by diaminohydroxyphosphoribosylaminopyrimidine deaminase / 5-amino-6-(5-phosphoribosylamino)uracil reductase: ribD (SMc01772).
3. 5-Amino-6-(5'-phosphoribosylamino)uracil => 5-Amino-6-(5'-phospho-D-ribitylamino)uracil. 5-Amino-6-(5'-phospho-D-ribitylamino)uracil + NADP+ <=> 5-Amino-6-(5'-phosphoribosylamino)uracil + NADPH + H+ (R03458, EC 1.1.1.193). Catalysed by diaminohydroxyphosphoribosylaminopyrimidine deaminase / 5-amino-6-(5-phosphoribosylamino)uracil reductase: ribD.
4. 5-Amino-6-(5'-phospho-D-ribitylamino)uracil => 5-Amino-6-(1-D-ribitylamino)uracil. Reaction R07280. No gene is listed for this step.
5. New starting compound: D-Ribulose 5-phosphate => L-3,4-Dihydroxybutan-2-one 4-phosphate. D-Ribulose 5-phosphate <=> L-3,4-Dihydroxybutan-2-one 4-phosphate + Formate (R07281, EC 4.1.99.12). Catalysed by 3,4-dihydroxy 2-butanone 4-phosphate synthase / GTP cyclohydrolase II: ribA.
6. 5-Amino-6-(1-D-ribitylamino)uracil + L-3,4-Dihydroxybutan-2-one 4-phosphate => 6,7-Dimethyl-8-(D-ribityl)lumazine. 5-Amino-6-(1-D-ribitylamino)uracil + L-3,4-Dihydroxybutan-2-one 4-phosphate <=> 6,7-Dimethyl-8-(D-ribityl)lumazine + 2 H2O + Orthophosphate (R04457, EC 2.5.1.78). Catalysed by 6,7-dimethyl-8-ribityllumazine synthase: ribH2 (SMc01609), ribH1 (SMc01777).
7. 6,7-Dimethyl-8-(D-ribityl)lumazine => Riboflavin. 2 6,7-Dimethyl-8-(D-ribityl)lumazine <=> Riboflavin + 5-Amino-6-(1-D-ribitylamino)uracil (R00066, EC 2.5.1.9). Catalysed by riboflavin synthase: ribE (SMc01773).
8. Riboflavin => FMN. ATP + Riboflavin <=> ADP + FMN (R00549, EC 2.7.1.26). Catalysed by riboflavin kinase / FMN adenylyltransferase: ribF (SMc00909).
9. FMN => FAD. ATP + FMN <=> Diphosphate + FAD (R00161, EC 2.7.7.2). Catalysed by riboflavin kinase / FMN adenylyltransferase: ribF.

Further reactions:
- FMN => Reduced FMN. Reduced FMN + NAD+ <=> FMN + NADH + H+ (R05705, EC 1.5.1.36). Catalysed by flavin-dependent trigonelline monooxygenase, reductase component: SMa0793.
- Reduced FMN => Dimethylbenzimidazole. Reduced FMN + Oxygen <=> Dimethylbenzimidazole + D-Erythrose 4-phosphate + H2O (R09083, EC 1.13.11.79). Catalysed by 5,6-dimethylbenzimidazole synthase: bluB (SMc00166).
- Dimethylallyl phosphate + Reduced FMN => Prenylated FMNH2. Dimethylallyl phosphate + Reduced FMN <=> Prenylated FMNH2 + Orthophosphate (R11225, EC 2.5.1.129). Catalysed by flavin prenyltransferase: SM_b20135, SMa1285, SMa2219.
- FMN => Reduced FMN. Reduced FMN + NADP+ <=> FMN + NADPH + H+ (R05706, EC 1.5.1.38). Catalysed by FMN reductase: SM_b20573.
- FAD => FADH2. FADH2 + NAD+ <=> FAD + NADH + H+ (R09748, EC 1.5.1.36). Catalysed by flavin-dependent trigonelline monooxygenase, reductase component: SMa0793.
